Cardiolipin Biosynthesis CL(18:0/22:5(7Z,10Z,13Z,16Z,19Z)/16:0/22:5(4Z,7Z,10Z,13Z,16Z)) (SMP0213492)

Organism: Homo sapiens
Category: Metabolite Pathway / Metabolic

Summary
Cardiolipin (CL) is an important component of the inner mitochondrial membrane where it constitutes about 20% of the total lipid composition. It is essential for the optimal function of numerous enzymes that are involved in mitochondrial energy metabolism (Wikipedia). Cardiolipin biosynthesis occurs mainly in the mitochondria, but there also exists an alternative synthesis route for CDP-diacylglycerol that takes place in the endoplasmic reticulum. This second route may supplement this pathway. All membrane-localized enzymes are coloured dark green in the image. First, dihydroxyacetone phosphate (or glycerone phosphate) from glycolysis is used by the cytosolic enzyme glycerol-3-phosphate dehydrogenase [NAD(+)] to synthesize sn-glycerol 3-phosphate. Second, the mitochondrial outer membrane enzyme glycerol-3-phosphate acyltransferase esterifies an acyl-group to the sn-1 position of sn-glycerol 3-phosphate to form 1-acyl-sn-glycerol 3-phosphate (lysophosphatidic acid or LPA). Third, the enzyme 1-acyl-sn-glycerol-3-phosphate acyltransferase converts LPA into phosphatidic acid (PA or 1,2-diacyl-sn-glycerol 3-phosphate) by esterifying an acyl-group to the sn-2 position of the glycerol backbone. PA is then transferred to the inner mitochondrial membrane to continue cardiolipin synthesis. Fourth, magnesium-dependent phosphatidate cytidylyltransferase catalyzes the conversion of PA into CDP-diacylglycerol. Fifth, CDP-diacylglycerol--glycerol-3-phosphate 3-phosphatidyltransferase synthesizes phosphatidylglycerophosphate (PGP). Sixth, phosphatidylglycerophosphatase and protein-tyrosine phosphatase dephosphorylates PGP to form phosphatidylglycerol (PG). Last, cardiolipin synthase catalyzes the synthesis of cardiolipin by transferring a phosphatidyl group from a second CDP-diacylglycerol to PG. It requires a divalent metal cation cofactor.

Reactions among these elements
1. Dihydroxyacetone phosphate + NADH => Glycerol 3-phosphate + NAD; enzyme: Glycerol-3-phosphate dehydrogenase [NAD(+)], cytoplasmic (GPD1)
2. LysoPA(18:0/0:0) + Clupanodonoyl-CoA => PA(18:0/22:5(7Z,10Z,13Z,16Z,19Z)) + Coenzyme A; enzyme: 1-Acyl-sn-glycerol-3-phosphate acyltransferase epsilon (AGPAT5)
3. Cytidine triphosphate + PA(18:0/22:5(7Z,10Z,13Z,16Z,19Z)) => Pyrophosphate + CDP-DG(18:0/22:5(7Z,10Z,13Z,16Z,19Z)); enzyme: Phosphatidate cytidylyltransferase 2 (CDS2)
4. CDP-DG(18:0/22:5(7Z,10Z,13Z,16Z,19Z)) + Glycerol 3-phosphate => PGP(18:0/22:5(7Z,10Z,13Z,16Z,19Z)) + Cytidine monophosphate; enzyme: CDP-diacylglycerol--glycerol-3-phosphate 3-phosphatidyltransferase, mitochondrial (PGS1)

Proteins
Glycerol-3-phosphate dehydrogenase [NAD(+)], cytoplasmic (GPD1, P21695); 1-Acyl-sn-glycerol-3-phosphate acyltransferase epsilon (AGPAT5, Q9NUQ2); Phosphatidate cytidylyltransferase 2 (CDS2, O95674); CDP-diacylglycerol--glycerol-3-phosphate 3-phosphatidyltransferase, mitochondrial (PGS1, Q32NB8); Phosphatidylglycerophosphatase and protein-tyrosine phosphatase 1 (PTPMT1, Q8WUK0); Cardiolipin synthase (CRLS1, Q9UJA2); Glycerol-3-phosphate acyltransferase

Genes in the diagram
GPAM

Metabolites
CDP-DG(16:0/22:5(4Z,7Z,10Z,13Z,16Z)); CDP-DG(18:0/22:5(7Z,10Z,13Z,16Z,19Z)); Clupanodonoyl-CoA; Coenzyme A; Cytidine monophosphate; Cytidine triphosphate; Dihydroxyacetone phosphate; Glycerol 3-phosphate; Heptadecanoyl-CoA; Hydrogen Ion; LysoPA(18:0/0:0); NAD; NADH; PA(18:0/22:5(7Z,10Z,13Z,16Z,19Z)); PG(16:0/16:0); PGP(18:0/22:5(7Z,10Z,13Z,16Z,19Z)); Phosphate; Pyrophosphate; Water

References
PMID 16678169, PMID 21173190, PMID 22409430, PMID 18238778, PMID 16460752, PMID 24549054, PMID 7772607, PMID 14702039, PMID 17974005